One subsystem of SRR9206360.asm1 (Gibbons-Lab/2021_microbiome_course_data), a genome-scale metabolic model of an organism or community that the file does not name: 6 reactions and 1 gene.
The model file names no subsystems; reactions are grouped by the subsystem or pathway that their identifiers have in BiGG, VMH, KEGG or MetaCyc, so a group may be only a fragment of its pathway.

1. Acetamide transport, extracellular
   Acetamide [extracellular space] → Acetamide [cytosol]
   MetaNetX MNXR95496

2. Release of biotin across the basolatral membrane
   Biotin [cytosol] ⇌ Biotin [extracellular space]
   Rhea 28458, 28459; MetaNetX MNXR96333

3. DH23t
   2,3-Dihydroxybenzoate [cytosol] + H+ [cytosol] → 2,3-dihydroxybenzoate [extracellular space]

4. HAMt
   Hydroxylamine [extracellular space] → Hydroxylamine [cytosol]

5. IBTOLt
   Isobutanol [cytosol] → Isobutanol [extracellular space]

6. Inorganic phosphate exchange, diffusion
   Phosphate [cytosol] → Phosphate [extracellular space]
   Genes: k141_52_46
   Rhea 32823, 32824; MetaNetX MNXR102871

Subsystem: Transport of unknown mechanism